Transport, Inner Membrane in an organism or community that the file does not name (part 2 of 2)
Subsystem of SRR9222208.asm1 (Gibbons-Lab/2021_microbiome_course_data), a genome-scale metabolic model of an organism or community that the file does not name. It holds 208 reactions and 154 genes.
The model file names no subsystems; reactions are grouped by the subsystem or pathway that their identifiers have in BiGG, VMH, KEGG or MetaCyc, so a group may be only a fragment of its pathway.

106. 2-O-alpha-mannosyl-D-glycerate transport via PEP:Pyr PTS (periplasm) (MANGLYCptspp)
   2(alpha-D-Mannosyl)-D-glycerate [periplasm] + Phosphoenolpyruvate [cytosol] -> 2(alpha-D-Mannosyl-6-phosphate)-D-glycerate [cytosol] + Pyruvate [cytosol]
   Genes: k141_1085_114 and k141_1140_171

107. D-mannose transport via PEP:Pyr PTS (periplasm) (MANptspp)
   D-Mannose [periplasm] + Phosphoenolpyruvate [cytosol] -> D-Mannose 6-phosphate [cytosol] + Pyruvate [cytosol]
   Genes: (k141_1438_59 and k141_1438_60 and k141_522_33) or (k141_1140_171 and k141_1438_59 and k141_1438_60 and k141_522_33) or (k141_1140_171 and k141_1438_59 and k141_522_33 and k141_522_35)

108. Melibiose transport in via symport (periplasm) (MELIBt2pp)
   H+ [periplasm] + Melibiose [periplasm] -> H+ [cytosol] + Melibiose [cytosol]
   Genes: k141_1148_29 or k141_522_64

109. Methanol reversible transport via diffusion (periplasm) (MEOHtrpp)
   Methanol [periplasm] <-> Methanol [cytosol]
   Genes: none (spontaneous)

110. 1-O-methyl-Beta-D-glucuronate transport via proton symport (periplasm) (METGLCURt2pp)
   H+ [periplasm] + 1-O-methyl-Beta-D-glucuronate [periplasm] -> H+ [cytosol] + 1-O-methyl-Beta-D-glucuronate [cytosol]

111. L-methionine transport via ABC system (periplasm) (METabcpp)
   ATP [cytosol] + H2O [cytosol] + L-Methionine [periplasm] -> ADP [cytosol] + H+ [cytosol] + L-Methionine [cytosol] + Phosphate [cytosol]
   Genes: (k141_1085_32 and k141_1216_232) or (k141_372_60 and k141_372_61) or (k141_1458_38 and k141_372_60 and k141_372_61) or (k141_372_58 and k141_372_60 and k141_372_61)

112. Magnesium transport in via proton symport (periplasm) (MGt2pp)
   H+ [periplasm] + Magnesium [periplasm] -> H+ [cytosol] + Magnesium [cytosol]
   Genes: k141_1392_4

113. Mannitol transport via PEP:Pyr PTS (periplasm) (MNLptspp)
   D-Mannitol [periplasm] + Phosphoenolpyruvate [cytosol] -> D-Mannitol 1-phosphate [cytosol] + Pyruvate [cytosol]
   Genes: k141_1458_20 or (k141_1140_171 and k141_1458_20) or (k141_1140_171 and k141_1140_185 and k141_1140_186) or (k141_1140_171 and k141_1458_20 and k141_522_122)

114. Manganese (Mn+2) transport in via proton symport (periplasm) (MNt2pp)
   H+ [periplasm] + Manganese [periplasm] -> H+ [cytosol] + Manganese [cytosol]
   Genes: k141_1216_264 or k141_454_60 or (k141_454_50 and k141_454_51 and k141_454_52)

115. Ammonium transport out via K+ antiport (periplasm) (NH4t4pp)
   Potassium [cytosol] + Ammonium [periplasm] -> Potassium [periplasm] + Ammonium [cytosol]
   Genes: k141_1148_84

116. Nitrate transport via ABC system (periplasm) (NO3abcpp), EC 3.6.3.26
   ATP [cytosol] + H2O [cytosol] + Nitrate [periplasm] -> ADP [cytosol] + H+ [cytosol] + Nitrate [cytosol] + Phosphate [cytosol]
   Genes: k141_1192_61 or (k141_1216_306 and k141_454_34) or (k141_1258_2 and k141_206_19) or (k141_206_19 and k141_454_35)

117. Phosphatidate transport via ABC system (n-C12:0, periplasm) (PA120abcpp)
   ATP [cytosol] + H2O [cytosol] + 1,2-didodecanoyl-sn-glycerol 3-phosphate [cytosol] -> ADP [cytosol] + H+ [cytosol] + 1,2-didodecanoyl-sn-glycerol 3-phosphate [periplasm] + Phosphate [cytosol]
   Genes: k141_1085_105

118. Phosphatidate transport via ABC system (n-C14:0, periplasm) (PA140abcpp)
   ATP [cytosol] + H2O [cytosol] + 1,2-ditetradecanoyl-sn-glycerol 3-phosphate [cytosol] -> ADP [cytosol] + H+ [cytosol] + 1,2-ditetradecanoyl-sn-glycerol 3-phosphate [periplasm] + Phosphate [cytosol]
   Genes: k141_1085_105

119. Phosphatidate transport via ABC system (n-C14:1, periplasm) (PA141abcpp)
   ATP [cytosol] + H2O [cytosol] + 1,2-ditetradec-7-enoyl-sn-glycerol 3-phosphate [cytosol] -> ADP [cytosol] + H+ [cytosol] + 1,2-ditetradec-7-enoyl-sn-glycerol 3-phosphate [periplasm] + Phosphate [cytosol]
   Genes: k141_1085_105

120. Phosphatidate transport via ABC system (n-C16:0, periplasm) (PA160abcpp)
   ATP [cytosol] + H2O [cytosol] + 1,2-dihexadecanoyl-sn-glycerol 3-phosphate [cytosol] -> ADP [cytosol] + H+ [cytosol] + 1,2-dihexadecanoyl-sn-glycerol 3-phosphate [periplasm] + Phosphate [cytosol]
   Genes: k141_1085_105

121. Phosphatidate transport via ABC system (n-C16:1, periplasm) (PA161abcpp)
   ATP [cytosol] + H2O [cytosol] + 1,2-dihexadec-9-enoyl-sn-glycerol 3-phosphate [cytosol] -> ADP [cytosol] + H+ [cytosol] + 1,2-dihexadec-9-enoyl-sn-glycerol 3-phosphate [periplasm] + Phosphate [cytosol]
   Genes: k141_1085_105

122. Phosphatidate transport via ABC system (n-C18:0, periplasm) (PA180abcpp)
   ATP [cytosol] + H2O [cytosol] + 1,2-dioctadecanoyl-sn-glycerol 3-phosphate [cytosol] -> ADP [cytosol] + H+ [cytosol] + 1,2-dioctadecanoyl-sn-glycerol 3-phosphate [periplasm] + Phosphate [cytosol]
   Genes: k141_1085_105

123. Phosphatidate transport via ABC system (n-C18:1, periplasm) (PA181abcpp)
   ATP [cytosol] + H2O [cytosol] + 1,2-dioctadec-11-enoyl-sn-glycerol 3-phosphate [cytosol] -> ADP [cytosol] + H+ [cytosol] + 1,2-dioctadec-11-enoyl-sn-glycerol 3-phosphate [periplasm] + Phosphate [cytosol]
   Genes: k141_1085_105

124. Phosphatidylethanolamine transport via ABC system (n-C12:0, periplasm) (PE120abcpp)
   ATP [cytosol] + H2O [cytosol] + Phosphatidylethanolamine (didodecanoyl, n-C12:0) [cytosol] -> ADP [cytosol] + H+ [cytosol] + Phosphatidylethanolamine (didodecanoyl, n-C12:0) [periplasm] + Phosphate [cytosol]
   Genes: k141_1085_105

125. Phosphatidylethanolamine transport via ABC system (n-C14:0, periplasm) (PE140abcpp)
   ATP [cytosol] + H2O [cytosol] + Phosphatidylethanolamine (ditetradecanoyl, n-C14:0) [cytosol] -> ADP [cytosol] + H+ [cytosol] + Phosphatidylethanolamine (ditetradecanoyl, n-C14:0) [periplasm] + Phosphate [cytosol]
   Genes: k141_1085_105

126. Phosphatidylethanolamine transport via ABC system (n-C14:1, periplasm) (PE141abcpp)
   ATP [cytosol] + H2O [cytosol] + Phosphatidylethanolamine (ditetradec-7-enoyl, n-C14:1) [cytosol] -> ADP [cytosol] + H+ [cytosol] + Phosphatidylethanolamine (ditetradec-7-enoyl, n-C14:1) [periplasm] + Phosphate [cytosol]
   Genes: k141_1085_105

127. Phosphatidylethanolamine transport via ABC system (n-C16:0, periplasm) (PE160abcpp)
   ATP [cytosol] + H2O [cytosol] + Phosphatidylethanolamine (dihexadecanoyl, n-C16:0) [cytosol] -> ADP [cytosol] + H+ [cytosol] + Phosphatidylethanolamine (dihexadecanoyl, n-C16:0) [periplasm] + Phosphate [cytosol]
   Genes: k141_1085_105

128. Phosphatidylethanolamine transport via ABC system (n-C16:1, periplasm) (PE161abcpp)
   ATP [cytosol] + H2O [cytosol] + Phosphatidylethanolamine (dihexadec-9enoyl, n-C16:1) [cytosol] -> ADP [cytosol] + H+ [cytosol] + Phosphatidylethanolamine (dihexadec-9enoyl, n-C16:1) [periplasm] + Phosphate [cytosol]
   Genes: k141_1085_105

129. Phosphatidylethanolamine transport via ABC system (n-C18:0, periplasm) (PE180abcpp)
   ATP [cytosol] + H2O [cytosol] + Phosphatidylethanolamine (dioctadecanoyl, n-C18:0) [cytosol] -> ADP [cytosol] + H+ [cytosol] + Phosphatidylethanolamine (dioctadecanoyl, n-C18:0) [periplasm] + Phosphate [cytosol]
   Genes: k141_1085_105

130. Phosphatidylethanolamine transport via ABC system (n-C18:1, periplasm) (PE181abcpp)
   ATP [cytosol] + H2O [cytosol] + Phosphatidylethanolamine (dioctadec-11-enoyl, n-C18:1) [cytosol] -> ADP [cytosol] + H+ [cytosol] + Phosphatidylethanolamine (dioctadec-11-enoyl, n-C18:1) [periplasm] + Phosphate [cytosol]
   Genes: k141_1085_105

131. Phosphatidylglycerol transport via ABC system (n-C12:0, periplasm) (PG120abcpp)
   ATP [cytosol] + H2O [cytosol] + Phosphatidylglycerol (didodecanoyl, n-C12:0) [cytosol] -> ADP [cytosol] + H+ [cytosol] + Phosphatidylglycerol (didodecanoyl, n-C12:0) [periplasm] + Phosphate [cytosol]
   Genes: k141_1085_105

132. Phosphatidylglycerol transport via ABC system (n-C14:0, periplasm) (PG140abcpp)
   ATP [cytosol] + H2O [cytosol] + Phosphatidylglycerol (ditetradecanoyl, n-C14:0) [cytosol] -> ADP [cytosol] + H+ [cytosol] + Phosphatidylglycerol (ditetradecanoyl, n-C14:0) [periplasm] + Phosphate [cytosol]
   Genes: k141_1085_105

133. Phosphatidylglycerol transport via ABC system (n-C14:1, periplasm) (PG141abcpp)
   ATP [cytosol] + H2O [cytosol] + Phosphatidylglycerol (ditetradec-7-enoyl, n-C14:1) [cytosol] -> ADP [cytosol] + H+ [cytosol] + Phosphatidylglycerol (ditetradec-7-enoyl, n-C14:1) [periplasm] + Phosphate [cytosol]
   Genes: k141_1085_105

134. Phosphatidylglycerol transport via ABC system (n-C16:0, periplasm) (PG160abcpp)
   ATP [cytosol] + H2O [cytosol] + Phosphatidylglycerol (dihexadecanoyl, n-C16:0) [cytosol] -> ADP [cytosol] + H+ [cytosol] + Phosphatidylglycerol (dihexadecanoyl, n-C16:0) [periplasm] + Phosphate [cytosol]
   Genes: k141_1085_105

135. Phosphatidylglycerol transport via ABC system (n-C16:1, periplasm) (PG161abcpp)
   ATP [cytosol] + H2O [cytosol] + Phosphatidylglycerol (dihexadec-9-enoyl, n-C16:1) [cytosol] -> ADP [cytosol] + H+ [cytosol] + Phosphatidylglycerol (dihexadec-9-enoyl, n-C16:1) [periplasm] + Phosphate [cytosol]
   Genes: k141_1085_105

136. Phosphatidylglycerol transport via ABC system (n-C18:0, periplasm) (PG180abcpp)
   ATP [cytosol] + H2O [cytosol] + Phosphatidylglycerol (dioctadecanoyl, n-C18:0) [cytosol] -> ADP [cytosol] + H+ [cytosol] + Phosphatidylglycerol (dioctadecanoyl, n-C18:0) [periplasm] + Phosphate [cytosol]
   Genes: k141_1085_105

137. Phosphatidylglycerol transport via ABC system (n-C18:1, periplasm) (PG181abcpp)
   ATP [cytosol] + H2O [cytosol] + Phosphatidylglycerol (dioctadec-11-enoyl, n-C18:1) [cytosol] -> ADP [cytosol] + H+ [cytosol] + Phosphatidylglycerol (dioctadec-11-enoyl, n-C18:1) [periplasm] + Phosphate [cytosol]
   Genes: k141_1085_105

138. Phosphatidylglycerophosphate transport via ABC system (n-C12:0, periplasm) (PGP120abcpp)
   ATP [cytosol] + H2O [cytosol] + Phosphatidylglycerophosphate (didodecanoyl, n-C12:0) [cytosol] -> ADP [cytosol] + H+ [cytosol] + Phosphatidylglycerophosphate (didodecanoyl, n-C12:0) [periplasm] + Phosphate [cytosol]
   Genes: k141_1085_105

139. Phosphatidylglycerophosphate transport via ABC system (n-C14:0, periplasm) (PGP140abcpp)
   ATP [cytosol] + H2O [cytosol] + Phosphatidylglycerophosphate (ditetradecanoyl, n-C14:0) [cytosol] -> ADP [cytosol] + H+ [cytosol] + Phosphatidylglycerophosphate (ditetradecanoyl, n-C14:0) [periplasm] + Phosphate [cytosol]
   Genes: k141_1085_105

140. Phosphatidylglycerophosphate transport via ABC system (n-C14:1, periplasm) (PGP141abcpp)
   ATP [cytosol] + H2O [cytosol] + Phosphatidylglycerophosphate (ditetradec-7-enoyl, n-C14:1) [cytosol] -> ADP [cytosol] + H+ [cytosol] + Phosphatidylglycerophosphate (ditetradec-7-enoyl, n-C14:1) [periplasm] + Phosphate [cytosol]
   Genes: k141_1085_105

141. Phosphatidylglycerophosphate transport via ABC system (n-C16:0, periplasm) (PGP160abcpp)
   ATP [cytosol] + H2O [cytosol] + Phosphatidylglycerophosphate (dihexadecanoyl, n-C16:0) [cytosol] -> ADP [cytosol] + H+ [cytosol] + Phosphatidylglycerophosphate (dihexadecanoyl, n-C16:0) [periplasm] + Phosphate [cytosol]
   Genes: k141_1085_105

142. Phosphatidylglycerophosphate transport via ABC system (n-C16:1, periplasm) (PGP161abcpp)
   ATP [cytosol] + H2O [cytosol] + Phosphatidylglycerophosphate (dihexadec-9-enoyl, n-C16:1) [cytosol] -> ADP [cytosol] + H+ [cytosol] + Phosphatidylglycerophosphate (dihexadec-9-enoyl, n-C16:1) [periplasm] + Phosphate [cytosol]
   Genes: k141_1085_105

143. Phosphatidylglycerophosphate transport via ABC system (n-C18:0, periplasm) (PGP180abcpp)
   ATP [cytosol] + H2O [cytosol] + Phosphatidylglycerophosphate (dioctadecanoyl, n-C18:0) [cytosol] -> ADP [cytosol] + H+ [cytosol] + Phosphatidylglycerophosphate (dioctadecanoyl, n-C18:0) [periplasm] + Phosphate [cytosol]
   Genes: k141_1085_105

144. Phosphatidylglycerophosphate transport via ABC system (n-C18:1, periplasm) (PGP181abcpp)
   ATP [cytosol] + H2O [cytosol] + Phosphatidylglycerophosphate (dioctadec-11-enoyl, n-C18:1) [cytosol] -> ADP [cytosol] + H+ [cytosol] + Phosphatidylglycerophosphate (dioctadec-11-enoyl, n-C18:1) [periplasm] + Phosphate [cytosol]
   Genes: k141_1085_105

145. L-phenylalanine reversible transport via proton symport (periplasm) (PHEt2rpp)
   H+ [periplasm] + L-Phenylalanine [periplasm] -> H+ [cytosol] + L-Phenylalanine [cytosol]
   Genes: k141_1148_72 or k141_1192_150 or k141_745_1

146. L-Prolinylglycine (Pro-Gly) transport via ABC system (periplasm) (PROGLYabcpp)
   ATP [cytosol] + H2O [cytosol] + L-Prolinylglycine [periplasm] -> ADP [cytosol] + H+ [cytosol] + Phosphate [cytosol] + L-Prolinylglycine [cytosol]
   Genes: (k141_1140_15 and k141_1140_16 and k141_1140_17 and k141_1216_182) or (k141_1140_16 and k141_1140_17 and k141_1216_181 and k141_1216_182) or (k141_1140_14 and k141_1140_16 and k141_1140_17 and k141_1216_181 and k141_929_2) or (k141_1140_15 and k141_1140_16 and k141_1140_17 and k141_1216_182 and k141_1216_308) or (k141_1140_16 and k141_1140_17 and k141_1216_181 and k141_1216_182 and k141_929_2) or (k141_1140_17 and k141_1216_180 and k141_1216_181 and k141_1216_182 and k141_1216_184)

147. L-proline transport via ABC system (periplasm) (PROabcpp)
   ATP [cytosol] + H2O [cytosol] + L-Proline [periplasm] -> ADP [cytosol] + H+ [cytosol] + Phosphate [cytosol] + L-Proline [cytosol]
   Genes: k141_1216_99 or (k141_1085_32 and k141_1216_232) or (k141_1216_100 and k141_1216_99) or (k141_1064_113 and k141_1064_114 and k141_1064_115) or (k141_1258_57 and k141_1258_58 and k141_1258_60 and k141_1371_2 and k141_826_2)

148. L-proline reversible transport via proton symport (periplasm) (PROt2rpp)
   H+ [periplasm] + L-Proline [periplasm] -> H+ [cytosol] + L-Proline [cytosol]
   Genes: k141_1125_1 or k141_1148_72

149. Putrescine transport via ABC system (periplasm) (PTRCabcpp), EC 3.6.3.31
   ATP [cytosol] + H2O [cytosol] + Putrescine [periplasm] -> ADP [cytosol] + H+ [cytosol] + Phosphate [cytosol] + Putrescine [cytosol]
   Genes: k141_1192_123 or k141_1192_54 or k141_454_29 or k141_522_99 or (k141_1192_123 and k141_1192_125 and k141_1192_126)

150. Putrescine transport in via proton symport (PTRCt2pp)
   H+ [periplasm] + Putrescine [periplasm] -> H+ [cytosol] + Putrescine [cytosol]
   Genes: k141_992_8

151. R 3 Hydroxy acid transport diffusion C101   periplasm (RHA101tpp)
   3 Hydroxy 4Z decenic acid [periplasm] <-> 3 Hydroxy 4Z decenic acid [cytosol]

152. R 3 Hydroxy acid transport diffusion C142   periplasm (RHA142tpp)
   3 hydroxy 5Z 8Z tetradecedienic acid [periplasm] <-> 3 hydroxy 5Z 8Z tetradecedienic acid [cytosol]

153. R 3 Hydroxy acid transport diffusion C90   periplasm (RHA90tpp)
   3 hydroxynonanoic acid [periplasm] <-> 3 hydroxynonanoic acid [cytosol]

154. R 3 Hydroxyacetylthio acid transport diffusion C60   periplasm (RHAT60tpp)
   3 Hydroxy 6acetylthiohexanoic acid [periplasm] <-> 3 Hydroxy 6acetylthiohexanoic acid [cytosol]

155. D-ribose transport via ABC system (periplasm) (RIBabcpp), EC 3.6.3.17
   ATP [cytosol] + H2O [cytosol] + D-Ribose [periplasm] -> ADP [cytosol] + H+ [cytosol] + Phosphate [cytosol] + D-Ribose [cytosol]
   Genes: k141_1438_13 or k141_1438_15 or (k141_1148_69 and k141_1438_15) or (k141_1192_116 and k141_1438_15) or (k141_1438_15 and k141_505_1) or (k141_1148_69 and k141_1438_14 and k141_1438_15) or (k141_1438_12 and k141_1438_13 and k141_1438_14) or (k141_1438_12 and k141_1438_15 and k141_505_1) or (k141_1438_13 and k141_1438_14 and k141_1438_15) or (k141_1438_12 and k141_1438_13 and k141_1438_14 and k141_1438_15)

156. Salmochelin S4 transport via ABC system periplasm (SALCHS4abcpp)
   ATP [cytosol] + H2O [cytosol] + Salmochelin-S4 [cytosol] -> ADP [cytosol] + H+ [cytosol] + Phosphate [cytosol] + Salmochelin-S4 [periplasm]
   Genes: k141_1148_57 or k141_372_29

157. L-serine via sodium symport (periplasm) (SERt4pp)
   Sodium [periplasm] + L-Serine [periplasm] -> Sodium [cytosol] + L-Serine [cytosol]
   Genes: k141_1148_62

158. Sulfite transport via ABC system (periplasm) (SO3abcpp)
   ATP [cytosol] + H2O [cytosol] + Sulfite [periplasm] -> ADP [cytosol] + H+ [cytosol] + Phosphate [cytosol] + Sulfite [cytosol]
   Genes: k141_1192_109 or k141_1458_28

159. Spermidine transport via ABC system (periplasm) (SPMDabcpp), EC 3.6.3.31
   ATP [cytosol] + H2O [cytosol] + Spermidine [periplasm] -> ADP [cytosol] + H+ [cytosol] + Phosphate [cytosol] + Spermidine [cytosol]
   Genes: k141_1192_123 or (k141_1192_123 and k141_1192_125 and k141_1192_126)

160. Sucrose transport via PEP:Pyr  (periplasm) (SUCptspp)
   Phosphoenolpyruvate [cytosol] + Sucrose [periplasm] -> Pyruvate [cytosol] + Sucrose 6-phosphate [cytosol]
   Genes: k141_704_1 or (k141_1140_171 and k141_412_1) or (k141_1064_63 and k141_1140_171 and k141_412_1)

161. D Tagatose transport via PEPPyr PTS periplasm (TAGptspp)
   Phosphoenolpyruvate [cytosol] + D-Tagatose [periplasm] -> Pyruvate [cytosol] + D-Tagatose-1-phosphate [cytosol]
   Genes: k141_1140_171 and k141_1301_4 and k141_1458_18

162. Thymidine transport in via proton symport (periplasm) (THMDt2pp)
   H+ [periplasm] + Thymidine [periplasm] -> H+ [cytosol] + Thymidine [cytosol]
   Genes: k141_708_2

163. L-threonine transport via ABC system (periplasm) (THRabcpp)
   ATP [cytosol] + H2O [cytosol] + L-Threonine [periplasm] -> ADP [cytosol] + H+ [cytosol] + Phosphate [cytosol] + L-Threonine [cytosol]
   Genes: (k141_1258_57 and k141_1258_58 and k141_1258_60 and k141_826_2) or (k141_1258_56 and k141_1258_57 and k141_1258_58 and k141_1258_60 and k141_826_2)

164. L-threonine  via sodium symport (periplasm) (THRt4pp)
   Sodium [periplasm] + L-Threonine [periplasm] -> Sodium [cytosol] + L-Threonine [cytosol]
   Genes: k141_1148_62

165. Toluene transport in via proton symport (TOLt2pp)
   H+ [periplasm] + Toluene [periplasm] -> H+ [cytosol] + Toluene [cytosol]

166. Trehalose transport via PEP:Pyr PTS (periplasm) (TREptspp), EC 2.7.1.69
   Phosphoenolpyruvate [cytosol] + Trehalose [periplasm] -> Pyruvate [cytosol] + Alpha,alpha'-Trehalose 6-phosphate [cytosol]
   Genes: k141_1438_88 or (k141_1140_171 and k141_1216_68) or (k141_1216_148 and k141_412_1) or (k141_1140_171 and k141_1216_148 and k141_1216_68) or (k141_1140_171 and k141_1216_148 and k141_412_1)

167. L-tryptophan reversible transport via proton symport (periplasm) (TRPt2rpp)
   H+ [periplasm] + L-Tryptophan [periplasm] -> H+ [cytosol] + L-Tryptophan [cytosol]
   Genes: k141_1148_72 or k141_1192_150 or k141_745_1

168. L-tyrosine reversible transport via proton symport (periplasm) (TYRt2rpp)
   H+ [periplasm] + L-Tyrosine [periplasm] -> H+ [cytosol] + L-Tyrosine [cytosol]
   Genes: k141_1148_72 or k141_1192_150 or k141_745_1

169. UHBZ1t LPAREN pp RPAREN (UHBZ1t_pp)
   4-Hydroxybenzoate [periplasm] + H+ [periplasm] -> 4-Hydroxybenzoate [cytosol] + H+ [cytosol]
   Genes: k141_795_23

170. Uric acid transporter (URATEtpp)
   H+ [periplasm] + Urate [periplasm] -> H+ [cytosol] + Urate [cytosol]
   Genes: k141_9_6

171. Uracil transport in via proton symport (periplasm) (URAt2pp)
   H+ [periplasm] + Uracil [periplasm] -> H+ [cytosol] + Uracil [cytosol]
   Genes: k141_210_4 or k141_9_6

172. Urea transport via facilitate diffusion (periplasm) (UREAtpp)
   Urea [periplasm] <-> Urea [cytosol]
   Genes: k141_1148_93

173. Uridine transport in via proton symport (periplasm) (URIt2pp)
   H+ [periplasm] + Uridine [periplasm] -> H+ [cytosol] + Uridine [cytosol]
   Genes: k141_708_2

174. L-valine transport via ABC system (periplasm) (VALabcpp)
   ATP [cytosol] + H2O [cytosol] + L-Valine [periplasm] -> ADP [cytosol] + H+ [cytosol] + Phosphate [cytosol] + L-Valine [cytosol]
   Genes: (k141_1085_32 and k141_1216_232) or (k141_1258_58 and k141_1258_60 and k141_826_2) or (k141_1258_57 and k141_1258_58 and k141_1258_60 and k141_826_2) or (k141_1258_56 and k141_1258_57 and k141_1258_58 and k141_1258_60 and k141_826_2)

175. L-valine reversible transport via proton symport (periplasm) (VALt2rpp)
   H+ [periplasm] + L-Valine [periplasm] -> H+ [cytosol] + L-Valine [cytosol]
   Genes: k141_1148_39

176. Xanthine transport in via proton symport (periplasm) (XANt2pp)
   H+ [periplasm] + Xanthine [periplasm] -> H+ [cytosol] + Xanthine [cytosol]
   Genes: k141_210_4 or k141_9_6

177. D-xylose transport via ABC system (periplasm) (XYLabcpp)
   ATP [cytosol] + H2O [cytosol] + D-Xylose [periplasm] -> ADP [cytosol] + H+ [cytosol] + Phosphate [cytosol] + D-Xylose [cytosol]
   Genes: k141_1438_13 and k141_1438_15

178. D-xylose transport in via proton symport (periplasm) (XYLt2pp)
   H+ [periplasm] + D-Xylose [periplasm] -> H+ [cytosol] + D-Xylose [cytosol]
   Genes: k141_1139_62 or k141_1148_29

179. Autoinducer-2 ABC transporter (AI2abcpp)
   ATP [cytosol] + H2O [cytosol] + (2R,4S)-2-methyl-2,3,3,4-tetrahydroxytetrahydrofuran [periplasm] -> ADP [cytosol] + H+ [cytosol] + (2R,4S)-2-methyl-2,3,3,4-tetrahydroxytetrahydrofuran [cytosol] + Phosphate [cytosol]
   Genes: k141_1258_60

180. Quorum signal AI-2 exporter (AI2tpp)
   (2R,4S)-2-methyl-2,3,3,4-tetrahydroxytetrahydrofuran [cytosol] -> (2R,4S)-2-methyl-2,3,3,4-tetrahydroxytetrahydrofuran [periplasm]

181. L-alanine transport via ABC system (periplasm) (ALAabcpp)
   L-Alanine [periplasm] + ATP [cytosol] + H2O [cytosol] -> ADP [cytosol] + L-Alanine [cytosol] + H+ [cytosol] + Phosphate [cytosol]
   Genes: (k141_1258_57 and k141_1258_58 and k141_1258_60 and k141_826_2) or (k141_1258_56 and k141_1258_57 and k141_1258_58 and k141_1258_60 and k141_826_2) or (k141_1258_57 and k141_1258_58 and k141_1258_60 and k141_1371_2 and k141_826_2)

182. L-alanine export via facilited diffusion (ALAtpp)
   L-Alanine [cytosol] -> L-Alanine [periplasm]

183. L-alanine transport in via proton symport (periplasm) (ALAt2pp)
   L-Alanine [periplasm] + H+ [periplasm] -> L-Alanine [cytosol] + H+ [cytosol]
   Genes: k141_1148_72 or k141_1192_150 or k141_1241_2

184. Citrate transport out via proton antiport (periplasm) (CITt3pp)
   Citrate [cytosol] + H+ [periplasm] -> Citrate [periplasm] + H+ [cytosol]

185. Citrate transport via sodium symport periplasm (CITt4pp)
   Citrate [periplasm] + 2 Sodium [periplasm] -> Citrate [cytosol] + 2 Sodium [cytosol]
   Genes: k141_1458_4

186. Citrate proton symport periplasm (CITt_kt)
   Citrate [periplasm] + H+ [periplasm] -> Citrate [cytosol] + H+ [cytosol]
   Genes: k141_1258_18

187. D-carnitine transport via ABC system (periplasm) (CRNDabcpp)
   ATP [cytosol] + D-Carnitine [periplasm] + H2O [cytosol] -> ADP [cytosol] + D-Carnitine [cytosol] + H+ [cytosol] + Phosphate [cytosol]
   Genes: k141_1216_100 and k141_1216_99

188. L-carnitine/D-carnitine antiporter (periplasm) (CRNt8pp)
   D-Carnitine [cytosol] + L-Carnitine [periplasm] -> D-Carnitine [periplasm] + L-Carnitine [cytosol]

189. D-carnitine outward transport (H+ antiport) (CRNDt2rpp)
   D-Carnitine [periplasm] + H+ [periplasm] -> D-Carnitine [cytosol] + H+ [cytosol]
   Genes: k141_1125_1

190. Chromate transport via ABC system (periplasm) (CRO4abcpp)
   ATP [cytosol] + Chromate [periplasm] + H2O [cytosol] -> ADP [cytosol] + Chromate [cytosol] + H+ [cytosol] + Phosphate [cytosol]
   Genes: k141_1192_109 or k141_1458_28

191. Chromate transport out via proton antiport (cytoplasm to periplasm) (CRO4t3pp)
   Chromate [cytosol] + H+ [periplasm] -> Chromate [periplasm] + H+ [cytosol]

192. L-cysteine export via ABC system (cytoplasm to periplasm) (CYSabc2pp), EC 3.6.3.21
   ATP [cytosol] + L-Cysteine [cytosol] + H2O [cytosol] -> ADP [cytosol] + L-Cysteine [periplasm] + H+ [cytosol] + Phosphate [cytosol]
   Genes: k141_1216_61 and k141_1216_62

193. L-cysteine uptake via ABC system (periplasm) (CYSabcpp), EC 3.6.3.21
   ATP [cytosol] + L-Cysteine [periplasm] + H2O [cytosol] -> ADP [cytosol] + L-Cysteine [cytosol] + H+ [cytosol] + Phosphate [cytosol]
   Genes: (k141_1085_112 and k141_1148_37) or (k141_1085_112 and k141_1148_36 and k141_1148_37)

194. D-arabinose transport via ABC system (periplasm) (DARBabcpp)
   D Arabinose [periplasm] + ATP [cytosol] + H2O [cytosol] -> ADP [cytosol] + D Arabinose [cytosol] + H+ [cytosol] + Phosphate [cytosol]
   Genes: (k141_1438_13 and k141_1438_14) or (k141_1438_14 and k141_980_38)

195. D-arabinose transport via proton antiport (periplasm) (DARBt3ipp)
   D Arabinose [cytosol] + H+ [periplasm] -> D Arabinose [periplasm] + H+ [cytosol]

196. Glycine betaine transport via ABC system (periplasm) (GLYBabcpp)
   ATP [cytosol] + Glycine betaine [periplasm] + H2O [cytosol] -> ADP [cytosol] + Glycine betaine [cytosol] + H+ [cytosol] + Phosphate [cytosol]
   Genes: (k141_1064_113 and k141_1064_114) or (k141_1064_113 and k141_1301_33) or (k141_1216_100 and k141_1216_99) or (k141_1064_113 and k141_1064_114 and k141_1064_115) or (k141_1064_113 and k141_1064_114 and k141_1301_33) or (k141_1216_100 and k141_1216_101 and k141_1216_99)

197. Glycine betaine transport via proton antiport (periplasm) (GLYBt3pp)
   Glycine betaine [cytosol] + H+ [periplasm] -> Glycine betaine [periplasm] + H+ [cytosol]

198. Glycine transport in via proton symport (periplasm) (GLYt2pp)
   Glycine [periplasm] + H+ [periplasm] -> Glycine [cytosol] + H+ [cytosol]
   Genes: k141_1148_72 or k141_1192_150

199. Glycine transport via facillitated diffusion (GLYtpp)
   Glycine [cytosol] <-> Glycine [periplasm]
   Genes: k141_1148_93

200. Glutathione export via ABC system (cytoplasm to periplasm) (GTHRDabc2pp)
   ATP [cytosol] + Reduced glutathione [cytosol] + H2O [cytosol] -> ADP [cytosol] + Reduced glutathione [periplasm] + H+ [cytosol] + Phosphate [cytosol]
   Genes: k141_992_6 or (k141_1216_61 and k141_1216_62)

201. Reduced glutathione via ABC system (periplasm) (GTHRDabcpp)
   ATP [cytosol] + Reduced glutathione [periplasm] + H2O [cytosol] -> ADP [cytosol] + Reduced glutathione [cytosol] + H+ [cytosol] + Phosphate [cytosol]
   Genes: (k141_1140_15 and k141_1216_184 and k141_1216_310) or (k141_1140_15 and k141_1216_182 and k141_1216_184 and k141_522_68)

202. Inosine transport in via proton symport (periplasm) (INSt2pp)
   H+ [periplasm] + Inosine [periplasm] -> H+ [cytosol] + Inosine [cytosol]
   Genes: k141_708_2

203. Inosine transport out via proton antiport (perisplasm) (INSt3pp)
   H+ [periplasm] + Inosine [cytosol] -> H+ [cytosol] + Inosine [periplasm]

204. L-lysine transport via ABC system (periplasm) (LYSabcpp), EC 3.6.3.21
   ATP [cytosol] + H2O [cytosol] + L-Lysine [periplasm] -> ADP [cytosol] + H+ [cytosol] + L-Lysine [cytosol] + Phosphate [cytosol]
   Genes: (k141_1085_112 and k141_522_22) or (k141_1148_37 and k141_1216_232) or (k141_1148_37 and k141_353_4) or (k141_1216_232 and k141_522_8) or (k141_1085_112 and k141_1148_37 and k141_1216_234) or (k141_1148_37 and k141_1216_234 and k141_522_21) or (k141_1085_34 and k141_1148_37 and k141_522_10 and k141_522_9)

205. L-lysine transport out via proton antiport (cytoplasm to periplasm) (LYSt3pp)
   H+ [periplasm] + L-Lysine [cytosol] -> H+ [cytosol] + L-Lysine [periplasm]

206. L-lysine transport in via proton symport (periplasm) (LYSt2pp)
   H+ [periplasm] + L-Lysine [periplasm] -> H+ [cytosol] + L-Lysine [cytosol]
   Genes: k141_1258_45

207. Protoheme transport via ABC system  periplasm to cytosol (PHEME2abcpp)
   ATP [cytosol] + H2O [cytosol] + Protoheme [periplasm] -> ADP [cytosol] + H+ [cytosol] + Protoheme [cytosol] + Phosphate [cytosol]
   Genes: k141_1020_2

208. Protoheme transport via ABC system (periplasm) (PHEMEabcpp), EC 3.6.3.41
   ATP [cytosol] + H2O [cytosol] + Protoheme [cytosol] -> ADP [cytosol] + H+ [cytosol] + Protoheme [periplasm] + Phosphate [cytosol]
   Genes: k141_1020_2 or k141_1139_6 or k141_1148_69 or k141_1216_305